Benzoate degradation via hydroxylation in an organism or community that the file does not name
Subsystem of athaliana (AuReMe/aureme_docker), a genome-scale metabolic model of an organism or community that the file does not name. It holds 5 reactions and 6 genes.

reaction | equation | compartment | EC | gene rule | PMID
threonine aldolase family protein | Acetaldehyde + Pyruvate_c <=> 4-Hydroxy-2-oxopentanoate | cytosol | 4.1.3.39 | - | -
acetyl-CoA C-acyltransferase, putative / 3-ketoacyl-CoA thiolase, putative | CoA_c + 3-Oxoadipyl-CoA => Succinyl-CoA + Acetyl-CoA | cytosol | 2.3.1.174 | - | -
omega-3 fatty acid desaturase, chloroplast (FAD7) (FADD) | 4-Hydroxybenzoate + Acceptor + H2O_c => 4-Hydroxybenzaldehyde + Reduced acceptor + Oxygen_c | cytosol | 1.14.99.- | Q07356_AT4G14210 or F4JUN0_AT4G14210 or Q93ZB4_AT4G14210 | -
enoyl-CoA hydratase/isomerase family | 2-Hydroxymuconate => (Z)-5-Oxohex-2-enedioate | cytosol | 5.3.2.- | - | -
2,3-biphosphoglycerate-independent phosphoglycerate mutase family protein / phosphoglyceromutase family protein | (Z)-5-Oxohex-2-enedioate + H2O_c => 4-Hydroxy-2-oxopentanoate + CO2_c | cytosol | 4.1.1.- | Q8L816_AT4G09520 or Q9M0P1_AT4G09520 or F4JK17_AT4G09520 | -

Genes: Q07356_AT4G14210, F4JUN0_AT4G14210, Q93ZB4_AT4G14210, Q8L816_AT4G09520, Q9M0P1_AT4G09520, F4JK17_AT4G09520